# Microbial metabolism in diverse environments - Sinorhizobium alkalisoli (part 1 of 3)
KEGG pathway eak01120
Organism: Sinorhizobium alkalisoli (Prokaryotes > Bacteria > Alphaproteobacteria > Sinorhizobium)
The steps and any description are KEGG's general ones. This genome's genes are matched to them by orthology.
Class: Pathway map

[Pentose phosphate pathway (Pentose phosphate cycle) (module M00004, complete in this genome)]
1) beta-D-Glucose 6-phosphate <=> D-Glucono-1,5-lactone 6-phosphate. beta-D-Glucose 6-phosphate + NADP+ <=> D-Glucono-1,5-lactone 6-phosphate + NADPH + H+ (R02736, EC 1.1.1.363, 1.1.1.49). Catalysed by glucose-6-phosphate 1-dehydrogenase: EKH55_0288. Alternatively: beta-D-Glucose 6-phosphate + NAD+ <=> D-Glucono-1,5-lactone 6-phosphate + NADH + H+ (R10907, EC 1.1.1.363). Catalysed by glucose-6-phosphate 1-dehydrogenase: EKH55_0288.
2) D-Glucono-1,5-lactone 6-phosphate <=> 6-Phospho-D-gluconate. D-Glucono-1,5-lactone 6-phosphate + H2O <=> 6-Phospho-D-gluconate (R02035, EC 3.1.1.31). Catalysed by 6-phosphogluconolactonase: EKH55_0287.
3) 6-Phospho-D-gluconate <=> D-Ribulose 5-phosphate. 6-Phospho-D-gluconate + NADP+ <=> D-Ribulose 5-phosphate + CO2 + NADPH + H+ (R01528, EC 1.1.1.44). Catalysed by 6-phosphogluconate dehydrogenase: EKH55_1826. Alternatively: 6-Phospho-D-gluconate + NAD+ <=> D-Ribulose 5-phosphate + CO2 + NADH + H+ (R10221, EC 1.1.1.343). Catalysed by 6-phosphogluconate dehydrogenase: EKH55_1826.
4) D-Ribulose 5-phosphate <=> D-Xylulose 5-phosphate (R01529, EC 5.1.3.1). Catalysed by ribulose-phosphate 3-epimerase: EKH55_1557.
5) From the product of step 3: D-Ribulose 5-phosphate <=> D-Ribose 5-phosphate. D-Ribose 5-phosphate <=> D-Ribulose 5-phosphate (R01056, EC 5.3.1.6). Catalysed by ribose 5-phosphate isomerase A: EKH55_1694.
6) D-Ribose 5-phosphate + D-Xylulose 5-phosphate <=> Sedoheptulose 7-phosphate + D-Glyceraldehyde 3-phosphate. Sedoheptulose 7-phosphate + D-Glyceraldehyde 3-phosphate <=> D-Ribose 5-phosphate + D-Xylulose 5-phosphate (R01641, EC 2.2.1.1). Catalysed by transketolase: EKH55_2720.
7) Sedoheptulose 7-phosphate + D-Glyceraldehyde 3-phosphate <=> D-Erythrose 4-phosphate + D-Fructose 6-phosphate (R08575, EC 2.2.1.2). Catalysed by transaldolase: EKH55_2998.
8) D-Erythrose 4-phosphate + D-Xylulose 5-phosphate <=> D-Fructose 6-phosphate + D-Glyceraldehyde 3-phosphate. D-Fructose 6-phosphate + D-Glyceraldehyde 3-phosphate <=> D-Erythrose 4-phosphate + D-Xylulose 5-phosphate (R01067, EC 2.2.1.1). Catalysed by transketolase: EKH55_2720.
9) D-Fructose 6-phosphate <=> alpha-D-Glucose 6-phosphate. alpha-D-Glucose 6-phosphate <=> D-Fructose 6-phosphate (R13199, EC 5.3.1.9). Catalysed by glucose-6-phosphate isomerase: EKH55_0106.
10) alpha-D-Glucose 6-phosphate <=> beta-D-Glucose 6-phosphate (R02739, EC 5.3.1.9). Catalysed by glucose-6-phosphate isomerase: EKH55_0106.

[Benzoate degradation, benzoate => catechol / methylbenzoate => methylcatechol (module M00551, complete in this genome)]
1) Benzoate <=> (1R,6S)-1,6-Dihydroxycyclohexa-2,4-diene-1-carboxylate. Benzoate + NADH + H+ + Oxygen <=> (1R,6S)-1,6-Dihydroxycyclohexa-2,4-diene-1-carboxylate + NAD+ (R05621, EC 1.14.12.10). Catalysed by benzoate/toluate 1,2-dioxygenase subunit alpha: EKH55_4344; benzoate/toluate 1,2-dioxygenase subunit beta: EKH55_4345; benzoate/toluate 1,2-dioxygenase reductase component: EKH55_4346.
2) (1R,6S)-1,6-Dihydroxycyclohexa-2,4-diene-1-carboxylate <=> Catechol. (1R,6S)-1,6-Dihydroxycyclohexa-2,4-diene-1-carboxylate + NAD+ <=> Catechol + NADH + CO2 + H+ (R00813, EC 1.3.1.25). Catalysed by dihydroxycyclohexadiene carboxylate dehydrogenase: EKH55_4347.
3) New starting compound: Toluate <=> cis-1,2-Dihydroxy-4-methylcyclohexa-3,5-diene-1-carboxylate. Toluate + Oxygen + NADH + H+ <=> cis-1,2-Dihydroxy-4-methylcyclohexa-3,5-diene-1-carboxylate + NAD+ (R05290, EC 1.14.12.-). Catalysed by benzoate/toluate 1,2-dioxygenase subunit alpha: EKH55_4344; benzoate/toluate 1,2-dioxygenase subunit beta: EKH55_4345; benzoate/toluate 1,2-dioxygenase reductase component: EKH55_4346.
4) cis-1,2-Dihydroxy-4-methylcyclohexa-3,5-diene-1-carboxylate <=> 4-Methylcatechol. cis-1,2-Dihydroxy-4-methylcyclohexa-3,5-diene-1-carboxylate + NAD+ <=> 4-Methylcatechol + CO2 + NADH + H+ (R05292, EC 1.3.1.67). Catalysed by dihydroxycyclohexadiene carboxylate dehydrogenase: EKH55_4347.
5) New starting compound: o-Toluate <=> 1,2-Dihydroxy-6-methylcyclohexa-3,5-dienecarboxylate. o-Toluate + Oxygen + NADH + H+ <=> 1,2-Dihydroxy-6-methylcyclohexa-3,5-dienecarboxylate + NAD+ (R05428, EC 1.14.12.-). Catalysed by benzoate/toluate 1,2-dioxygenase subunit alpha: EKH55_4344; benzoate/toluate 1,2-dioxygenase subunit beta: EKH55_4345; benzoate/toluate 1,2-dioxygenase reductase component: EKH55_4346.
6) 1,2-Dihydroxy-6-methylcyclohexa-3,5-dienecarboxylate <=> 2,3-Dihydroxytoluene. 1,2-Dihydroxy-6-methylcyclohexa-3,5-dienecarboxylate + NAD+ <=> 2,3-Dihydroxytoluene + NADH + CO2 + H+ (R05314, EC 1.3.1.68). Catalysed by dihydroxycyclohexadiene carboxylate dehydrogenase: EKH55_4347.
7) New starting compound: m-Methylbenzoate <=> 1,6-Dihydroxy-5-methylcyclohexa-2,4-dienecarboxylate. m-Methylbenzoate + NADH + Oxygen + H+ <=> 1,6-Dihydroxy-5-methylcyclohexa-2,4-dienecarboxylate + NAD+ (R05665, EC 1.14.12.-). Catalysed by benzoate/toluate 1,2-dioxygenase subunit alpha: EKH55_4344; benzoate/toluate 1,2-dioxygenase subunit beta: EKH55_4345; benzoate/toluate 1,2-dioxygenase reductase component: EKH55_4346.
8) 1,6-Dihydroxy-5-methylcyclohexa-2,4-dienecarboxylate <=> 2,3-Dihydroxytoluene. 1,6-Dihydroxy-5-methylcyclohexa-2,4-dienecarboxylate + NAD+ <=> 2,3-Dihydroxytoluene + CO2 + NADH + H+ (R05309, EC 1.3.1.-). Catalysed by dihydroxycyclohexadiene carboxylate dehydrogenase: EKH55_4347.

[Entner-Doudoroff pathway, glucose-6P => glyceraldehyde-3P + pyruvate (module M00008, complete in this genome)]
1) beta-D-Glucose 6-phosphate <=> D-Glucono-1,5-lactone 6-phosphate. Reaction R02736 (EKH55_0288), as in step 1 of module M00004.
2) D-Glucono-1,5-lactone 6-phosphate <=> 6-Phospho-D-gluconate. Reaction R02035 (EKH55_0287), as in step 2 of module M00004.
3) 6-Phospho-D-gluconate <=> 2-Dehydro-3-deoxy-6-phospho-D-gluconate. 6-Phospho-D-gluconate <=> 2-Dehydro-3-deoxy-6-phospho-D-gluconate + H2O (R02036, EC 4.2.1.12). Catalysed by phosphogluconate dehydratase: EKH55_0286.
4) 2-Dehydro-3-deoxy-6-phospho-D-gluconate <=> D-Glyceraldehyde 3-phosphate + Pyruvate (R05605, EC 4.1.2.14). Catalysed by 2-dehydro-3-deoxyphosphogluconate aldolase / (4S)-4-hydroxy-2-oxoglutarate aldolase: EKH55_2838.

[Catechol ortho-cleavage, catechol => 3-oxoadipate (module M00568, complete in this genome)]
1) Catechol <=> cis,cis-Muconate. Catechol + Oxygen <=> cis,cis-Muconate (R00817, EC 1.13.11.1). Catalysed by catechol 1,2-dioxygenase: EKH55_1608, EKH55_4343.
2) cis,cis-Muconate <=> (S)-5-Oxo-2,5-dihydrofuran-2-acetate (R06989, EC 5.5.1.1). Catalysed by muconate cycloisomerase: EKH55_4341.
3) (S)-5-Oxo-2,5-dihydrofuran-2-acetate <=> 2-Oxo-2,3-dihydrofuran-5-acetate (R06990, EC 5.3.3.4). Catalysed by muconolactone D-isomerase: EKH55_4342.
4) 2-Oxo-2,3-dihydrofuran-5-acetate <=> 3-Oxoadipate. 2-Oxo-2,3-dihydrofuran-5-acetate + H2O <=> 3-Oxoadipate (R02991, EC 3.1.1.24). Catalysed by 3-oxoadipate enol-lactonase: EKH55_3744, EKH55_4349, EKH55_4806.

[Ectoine degradation, ectoine => aspartate (module M00919, complete in this genome)]
1) Ectoine <=> N(alpha)-Acetyl-L-2,4-diaminobutyrate. Ectoine + H2O <=> N(alpha)-Acetyl-L-2,4-diaminobutyrate (R09800, EC 3.5.4.44). Catalysed by ectoine hydrolase: EKH55_4170.
2) N(alpha)-Acetyl-L-2,4-diaminobutyrate <=> L-2,4-Diaminobutanoate. N(alpha)-Acetyl-L-2,4-diaminobutyrate + H2O <=> L-2,4-Diaminobutanoate + Acetate (R09801, EC 3.5.1.125). Catalysed by N2-acetyl-L-2,4-diaminobutanoate deacetylase: EKH55_4171.
3) L-2,4-Diaminobutanoate <=> L-Aspartate 4-semialdehyde. L-Glutamate + L-Aspartate 4-semialdehyde <=> 2-Oxoglutarate + L-2,4-Diaminobutanoate (R06977, EC 2.6.1.76). Catalysed by L-2,4-diaminobutyrate transaminase: EKH55_4158.
4) L-Aspartate 4-semialdehyde <=> L-Aspartate. L-Aspartate 4-semialdehyde + NAD+ + H2O <=> L-Aspartate + NADH + H+ (R09805, EC 1.2.1.-). Catalysed by aspartate-semialdehyde dehydrogenase: EKH55_4159.

[Assimilatory nitrate reduction, nitrate => ammonia (module M00531, complete in this genome)]
1) Nitrate <=> Nitrite. Nitrite + Acceptor + H2O <=> Nitrate + Reduced acceptor (R00798, EC 1.7.99.-). Catalysed by assimilatory nitrate reductase catalytic subunit: EKH55_5439; nitrate reductase (cytochrome): EKH55_5497; nitrate reductase (cytochrome), electron transfer subunit: EKH55_5496.
2) Nitrite <=> Ammonia. Ammonia + 3 NAD+ + 2 H2O <=> Nitrite + 3 NADH + 3 H+ (R00787, EC 1.7.1.4). Catalysed by nitrite reductase [NAD(P)H] small subunit: EKH55_5436; nitrite reductase [NAD(P)H] large subunit: EKH55_5435. Alternatively: Ammonia + 3 NADP+ + 2 H2O <=> Nitrite + 3 NADPH + 3 H+ (R00789, EC 1.7.1.4). Catalysed by nitrite reductase [NAD(P)H] small subunit: EKH55_5436; nitrite reductase [NAD(P)H] large subunit: EKH55_5435.

[Phosphate acetyltransferase-acetate kinase pathway, acetyl-CoA => acetate (module M00579, complete in this genome)]
1) Acetyl-CoA <=> Acetyl phosphate. Acetyl-CoA + Orthophosphate <=> CoA + Acetyl phosphate (R00230, EC 2.3.1.8). Catalysed by phosphate acetyltransferase: EKH55_5351.
2) Acetyl phosphate <=> Acetate. ATP + Acetate <=> ADP + Acetyl phosphate (R00315, EC 2.7.2.1). Catalysed by acetate kinase: EKH55_5350.

[CAM (Crassulacean acid metabolism), dark (module M00168, complete in this genome)]
1) Phosphoenolpyruvate + CO2 <=> Oxaloacetate. Orthophosphate + Oxaloacetate <=> H2O + Phosphoenolpyruvate + CO2 (R00345, EC 4.1.1.31). Catalysed by phosphoenolpyruvate carboxylase: EKH55_4311.
2) Oxaloacetate <=> (S)-Malate. (S)-Malate + NAD+ <=> Oxaloacetate + NADH + H+ (R00342, EC 1.1.1.37). Catalysed by malate dehydrogenase: EKH55_3014.

[CAM (Crassulacean acid metabolism), light (module M00169, complete in this genome)]
1) (S)-Malate <=> Pyruvate + CO2. (S)-Malate + NADP+ <=> Pyruvate + CO2 + NADPH + H+ (R00216, EC 1.1.1.40). Catalysed by malate dehydrogenase (oxaloacetate-decarboxylating)(NADP+): EKH55_0027, EKH55_1679.
2) Pyruvate <=> Phosphoenolpyruvate. ATP + Pyruvate + Orthophosphate <=> AMP + Phosphoenolpyruvate + Diphosphate (R00206, EC 2.7.9.1). Catalysed by pyruvate, orthophosphate dikinase: EKH55_0554.

[Reductive citrate cycle (Arnon-Buchanan cycle) (module M00173, partly present)]
1) Acetyl-CoA <=> Pyruvate. Reaction R01196 or R10866. No gene is listed for this step.
2) Pyruvate <=> Phosphoenolpyruvate. ATP + Pyruvate + H2O <=> AMP + Phosphoenolpyruvate + Orthophosphate (R00199, EC 2.7.9.2). Catalysed by pyruvate, water dikinase: EKH55_4908. Alternatively: Reaction R00206 (EKH55_0554), as in step 2 of module M00169.
3) Phosphoenolpyruvate <=> Oxaloacetate. Reaction R00345 (EKH55_4311), as in step 1 of module M00168.
  Alternative to steps 2-3: Pyruvate <=> Oxaloacetate. ATP + Pyruvate + HCO3- <=> ADP + Orthophosphate + Oxaloacetate (R00344, EC 6.4.1.1). Catalysed by pyruvate carboxylase: EKH55_3209.
4) Oxaloacetate <=> (S)-Malate. Reaction R00342 (EKH55_3014), as in step 2 of module M00168.
5) (S)-Malate <=> Fumarate. (S)-Malate <=> Fumarate + H2O (R01082, EC 4.2.1.2). Catalysed by fumarate hydratase, class II: EKH55_1697.
6) Fumarate <=> Succinate. Quinone + Succinate <=> Hydroquinone + Fumarate (R02164, EC 1.3.5.1). Catalysed by succinate dehydrogenase flavoprotein subunit: EKH55_3019; succinate dehydrogenase iron-sulfur subunit: EKH55_3018; succinate dehydrogenase cytochrome b subunit: EKH55_3021; succinate dehydrogenase membrane anchor subunit: EKH55_3020.
7) Succinate <=> Succinyl-CoA. ATP + Succinate + CoA <=> ADP + Orthophosphate + Succinyl-CoA (R00405, EC 6.2.1.5). Catalysed by succinyl-CoA synthetase alpha subunit: EKH55_3012; succinyl-CoA synthetase beta subunit: EKH55_3013.
8) Succinyl-CoA <=> 2-Oxoglutarate. Reaction R01197. No gene is listed for this step.
9) 2-Oxoglutarate <=> Isocitrate. Isocitrate + NADP+ <=> 2-Oxoglutarate + CO2 + NADPH + H+ (R00267, EC 1.1.1.42). Catalysed by isocitrate dehydrogenase: EKH55_1621.
10) Isocitrate <=> cis-Aconitate. Isocitrate <=> cis-Aconitate + H2O (R01900, EC 4.2.1.3). Catalysed by aconitate hydratase A / 2-methylisocitrate dehydratase: EKH55_3160.
11) cis-Aconitate <=> Citrate. Citrate <=> cis-Aconitate + H2O (R01325, EC 4.2.1.3). Catalysed by aconitate hydratase A / 2-methylisocitrate dehydratase: EKH55_3160.
12) Citrate <=> (3S)-Citryl-CoA. Reaction R01322. No gene is listed for this step.
13) (3S)-Citryl-CoA <=> Oxaloacetate + Acetyl-CoA. Reaction R00354. No gene is listed for this step.

[Reductive pentose phosphate cycle (Calvin cycle) (module M00165, partly present)]
1) CO2 + D-Ribulose 1,5-bisphosphate <=> 3-Phospho-D-glycerate. Reaction R00024. No gene is listed for this step.
2) 3-Phospho-D-glycerate <=> 3-Phospho-D-glyceroyl phosphate. ATP + 3-Phospho-D-glycerate <=> ADP + 3-Phospho-D-glyceroyl phosphate (R01512, EC 2.7.2.3). Catalysed by phosphoglycerate kinase: EKH55_2723.
3) 3-Phospho-D-glyceroyl phosphate <=> D-Glyceraldehyde 3-phosphate. D-Glyceraldehyde 3-phosphate + Orthophosphate + NAD+ <=> 3-Phospho-D-glyceroyl phosphate + NADH + H+ (R01061, EC 1.2.1.12). Catalysed by glyceraldehyde 3-phosphate dehydrogenase (phosphorylating): EKH55_2721.
4) D-Glyceraldehyde 3-phosphate <=> Glycerone phosphate (R01015, EC 5.3.1.1). Catalysed by triosephosphate isomerase (TIM): EKH55_1212.
5) D-Glyceraldehyde 3-phosphate + Glycerone phosphate <=> D-Fructose 1,6-bisphosphate. D-Fructose 1,6-bisphosphate <=> Glycerone phosphate + D-Glyceraldehyde 3-phosphate (R01068, EC 4.1.2.13). Catalysed by fructose-bisphosphate aldolase, class I: EKH55_2724; fructose-bisphosphate aldolase, class II: EKH55_5238.
6) D-Fructose 1,6-bisphosphate <=> D-Fructose 6-phosphate. Reaction R00762. No gene is listed for this step.
7) D-Fructose 6-phosphate + D-Glyceraldehyde 3-phosphate <=> D-Erythrose 4-phosphate + D-Xylulose 5-phosphate. Reaction R01067 (EKH55_2720), as in step 8 of module M00004.
8) D-Erythrose 4-phosphate + Glycerone phosphate <=> Sedoheptulose 1,7-bisphosphate. Sedoheptulose 1,7-bisphosphate <=> Glycerone phosphate + D-Erythrose 4-phosphate (R01829, EC 4.1.2.13). Catalysed by fructose-bisphosphate aldolase, class I: EKH55_2724; fructose-bisphosphate aldolase, class II: EKH55_5238.
9) From the product of step 7: D-Erythrose 4-phosphate + D-Fructose 6-phosphate <=> Sedoheptulose 7-phosphate + D-Glyceraldehyde 3-phosphate. Reaction R08575 (EKH55_2998), as in step 7 of module M00004.
10) From the product of step 8: Sedoheptulose 1,7-bisphosphate <=> Sedoheptulose 7-phosphate. Reaction R01845. No gene is listed for this step.
11) Sedoheptulose 7-phosphate + D-Glyceraldehyde 3-phosphate <=> D-Ribose 5-phosphate + D-Xylulose 5-phosphate. Reaction R01641 (EKH55_2720), as in step 6 of module M00004.
12) D-Ribose 5-phosphate <=> D-Ribulose 5-phosphate. Reaction R01056 (EKH55_1694), as in step 5 of module M00004.
13) From the product of step 11: D-Xylulose 5-phosphate <=> D-Ribulose 5-phosphate. Reaction R01529 (EKH55_1557), as in step 4 of module M00004.
14) D-Ribulose 5-phosphate <=> D-Ribulose 1,5-bisphosphate. Reaction R01523. No gene is listed for this step.

[Formaldehyde assimilation, serine pathway (module M00346, partly present)]
1) Glycine <=> L-Serine. 5,10-Methylenetetrahydrofolate + Glycine + H2O <=> Tetrahydrofolate + L-Serine (R00945, EC 2.1.2.1). Catalysed by glycine hydroxymethyltransferase: EKH55_0850, EKH55_4312.
2) L-Serine <=> Hydroxypyruvate. L-Serine + Glyoxylate <=> Hydroxypyruvate + Glycine (R00588, EC 2.6.1.45). Catalysed by alanine-glyoxylate transaminase / serine-glyoxylate transaminase / serine-pyruvate transaminase: EKH55_4314.
3) Hydroxypyruvate <=> D-Glycerate. D-Glycerate + NAD+ <=> Hydroxypyruvate + NADH + H+ (R01388, EC 1.1.1.26, 1.1.1.81). Catalysed by glyoxylate reductase: EKH55_3423; glyoxylate/hydroxypyruvate reductase: EKH55_3441, EKH55_5025.
4) D-Glycerate <=> 2-Phospho-D-glycerate. D-Glycerate + ATP <=> 2-Phospho-D-glycerate + ADP (R08572, EC 2.7.1.165). Catalysed by glycerate 2-kinase: EKH55_1939, EKH55_3224, EKH55_3669, EKH55_4319.
5) 2-Phospho-D-glycerate <=> Phosphoenolpyruvate. 2-Phospho-D-glycerate <=> Phosphoenolpyruvate + H2O (R00658, EC 4.2.1.11). Catalysed by enolase 1/2/3: EKH55_1217.
6) Phosphoenolpyruvate <=> Oxaloacetate. Reaction R00345 (EKH55_4311), as in step 1 of module M00168.
7) Oxaloacetate <=> (S)-Malate. Reaction R00342 (EKH55_3014), as in step 2 of module M00168.
8) (S)-Malate <=> L-Malyl-CoA. ATP + (S)-Malate + CoA <=> ADP + Orthophosphate + L-Malyl-CoA (R01256, EC 6.2.1.9). Catalysed by malate-CoA ligase subunit alpha: EKH55_4317; malate-CoA ligase subunit beta: EKH55_4316.
9) L-Malyl-CoA <=> Glyoxylate. L-Malyl-CoA <=> Acetyl-CoA + Glyoxylate (R00473, EC 4.1.3.24). Catalysed by malyl-CoA/(S)-citramalyl-CoA lyase: EKH55_4315.
10) Glyoxylate <=> Glycine. Reaction R00588 (EKH55_4314), as in step 2 of module M00346.

[Ethylmalonyl pathway (module M00373, partly present)]
1) Acetyl-CoA <=> Acetoacetyl-CoA. 2 Acetyl-CoA <=> CoA + Acetoacetyl-CoA (R00238, EC 2.3.1.9). Catalysed by acetyl-CoA C-acetyltransferase: EKH55_0139, EKH55_0500, EKH55_2889, EKH55_3193.
2) Acetoacetyl-CoA <=> (R)-3-Hydroxybutanoyl-CoA. (R)-3-Hydroxybutanoyl-CoA + NADP+ <=> Acetoacetyl-CoA + NADPH + H+ (R01977, EC 1.1.1.36). Catalysed by acetoacetyl-CoA reductase: EKH55_3191.
3) (R)-3-Hydroxybutanoyl-CoA <=> Crotonoyl-CoA. Reaction R03027. No gene is listed for this step.
4) Crotonoyl-CoA <=> (2S)-Ethylmalonyl-CoA. Reaction R09291. No gene is listed for this step.
5) (2S)-Ethylmalonyl-CoA <=> (2R)-Ethylmalonyl-CoA (R09979, EC 5.1.99.1). Catalysed by methylmalonyl-CoA/ethylmalonyl-CoA epimerase: EKH55_1041.
6) (2R)-Ethylmalonyl-CoA <=> (2S)-Methylsuccinyl-CoA. Reaction R09292. No gene is listed for this step.
7) (2S)-Methylsuccinyl-CoA <=> 2-Methylfumaryl-CoA. Reaction R09293. No gene is listed for this step.
8) 2-Methylfumaryl-CoA <=> L-erythro-3-Methylmalyl-CoA. Reaction R05076. No gene is listed for this step.
9) L-erythro-3-Methylmalyl-CoA <=> Propanoyl-CoA + Glyoxylate. Propanoyl-CoA + Glyoxylate <=> L-erythro-3-Methylmalyl-CoA (R00934, EC 4.1.3.24). Catalysed by malyl-CoA/(S)-citramalyl-CoA lyase: EKH55_4315.
10) Glyoxylate <=> L-Malyl-CoA. Reaction R00473 (EKH55_4315), as in step 9 of module M00346.
11) L-Malyl-CoA <=> (S)-Malate. Reaction R10612. No gene is listed for this step.
12) From the product of step 9: Propanoyl-CoA <=> (S)-Methylmalonyl-CoA. ATP + Propanoyl-CoA + HCO3- <=> ADP + Orthophosphate + (S)-Methylmalonyl-CoA (R01859, EC 6.4.1.3). Catalysed by propionyl-CoA carboxylase alpha subunit: EKH55_3727; propionyl-CoA carboxylase beta subunit: EKH55_3725.
13) (S)-Methylmalonyl-CoA <=> (R)-Methylmalonyl-CoA. (R)-Methylmalonyl-CoA <=> (S)-Methylmalonyl-CoA (R02765, EC 5.1.99.1). Catalysed by methylmalonyl-CoA/ethylmalonyl-CoA epimerase: EKH55_1041.
14) (R)-Methylmalonyl-CoA <=> Succinyl-CoA (R00833, EC 5.4.99.2). Catalysed by methylmalonyl-CoA mutase: EKH55_3728.

[Phenylacetate degradation, phenylaxetate => acetyl-CoA/succinyl-CoA (module M00878, partly present)]
1) Phenylacetic acid <=> Phenylacetyl-CoA. Reaction R02539. No gene is listed for this step.
2) Phenylacetyl-CoA <=> 2-(1,2-Epoxy-1,2-dihydrophenyl)acetyl-CoA. Phenylacetyl-CoA + Oxygen + NADPH + H+ <=> 2-(1,2-Epoxy-1,2-dihydrophenyl)acetyl-CoA + H2O + NADP+ (R09838, EC 1.14.13.149). Catalysed by ring-1,2-phenylacetyl-CoA epoxidase subunit PaaA: EKH55_4844, EKH55_4849; ring-1,2-phenylacetyl-CoA epoxidase subunit PaaB: EKH55_4845; ring-1,2-phenylacetyl-CoA epoxidase subunit PaaC: EKH55_4846; ring-1,2-phenylacetyl-CoA epoxidase subunit PaaD: EKH55_4847; ring-1,2-phenylacetyl-CoA epoxidase subunit PaaE: EKH55_4848.
3) 2-(1,2-Epoxy-1,2-dihydrophenyl)acetyl-CoA <=> 2-Oxepin-2(3H)-ylideneacetyl-CoA (R09837, EC 5.3.3.18). Catalysed by 2-(1,2-epoxy-1,2-dihydrophenyl)acetyl-CoA isomerase: EKH55_4854.
4) 2-Oxepin-2(3H)-ylideneacetyl-CoA <=> 3-Oxo-5,6-dehydrosuberyl-CoA semialdehyde. 2-Oxepin-2(3H)-ylideneacetyl-CoA + H2O <=> 3-Oxo-5,6-dehydrosuberyl-CoA semialdehyde (R09836, EC 3.3.2.12). Catalysed by oxepin-CoA hydrolase / 3-oxo-5,6-dehydrosuberyl-CoA semialdehyde dehydrogenase: EKH55_4850.
5) 3-Oxo-5,6-dehydrosuberyl-CoA semialdehyde <=> 3-Oxo-5,6-dehydrosuberyl-CoA. 3-Oxo-5,6-dehydrosuberyl-CoA semialdehyde + NADP+ + H2O <=> 3-Oxo-5,6-dehydrosuberyl-CoA + NADPH + H+ (R09820, EC 1.2.1.91). Catalysed by oxepin-CoA hydrolase / 3-oxo-5,6-dehydrosuberyl-CoA semialdehyde dehydrogenase: EKH55_4850.
6) 3-Oxo-5,6-dehydrosuberyl-CoA <=> 5-Carboxy-2-pentenoyl-CoA. 3-Oxo-5,6-dehydrosuberyl-CoA + CoA <=> 5-Carboxy-2-pentenoyl-CoA + Acetyl-CoA (R09839, EC 2.3.1.223). Catalysed by 2-(1,2-epoxy-1,2-dihydrophenyl)acetyl-CoA isomerase: EKH55_4854.
7) 5-Carboxy-2-pentenoyl-CoA <=> (3S)-3-Hydroxyadipyl-CoA. 5-Carboxy-2-pentenoyl-CoA + H2O <=> (3S)-3-Hydroxyadipyl-CoA (R06942, EC 4.2.1.17). Catalysed by enoyl-CoA hydratase: EKH55_3613; 3-hydroxyacyl-CoA dehydrogenase / enoyl-CoA hydratase / 3-hydroxybutyryl-CoA epimerase: EKH55_0138.
8) (3S)-3-Hydroxyadipyl-CoA <=> 3-Oxoadipyl-CoA. (3S)-3-Hydroxyadipyl-CoA + NAD+ <=> 3-Oxoadipyl-CoA + NADH + H+ (R06941, EC 1.1.1.157, 1.1.1.35). Catalysed by 3-hydroxybutyryl-CoA dehydrogenase: EKH55_2603, EKH55_4363; 3-hydroxyacyl-CoA dehydrogenase / enoyl-CoA hydratase / 3-hydroxybutyryl-CoA epimerase: EKH55_0138.
9) 3-Oxoadipyl-CoA <=> Succinyl-CoA. Succinyl-CoA + Acetyl-CoA <=> CoA + 3-Oxoadipyl-CoA (R00829, EC 2.3.1.174). Catalysed by 3-oxoadipyl-CoA thiolase: EKH55_1579, EKH55_3758, EKH55_4843.

[Xylene degradation, xylene => methylbenzoate (module M00537, partly present)]
1) p-Xylene <=> 4-Methylbenzyl alcohol. Reaction R05288. No gene is listed for this step.
2) 4-Methylbenzyl alcohol <=> p-Tolualdehyde. 4-Methylbenzyl alcohol + NAD+ <=> p-Tolualdehyde + NADH + H+ (R05282, EC 1.1.1.90). Catalysed by aryl-alcohol dehydrogenase: EKH55_1399.
3) p-Tolualdehyde <=> Toluate. p-Tolualdehyde + NADP+ + H2O <=> Toluate + NADPH + H+ (R05289, EC 1.2.1.28). Catalysed by benzaldehyde dehydrogenase (NAD): EKH55_1398.
4) New starting compound: o-Xylene <=> 2-Methylbenzyl alcohol. Reaction R05442. No gene is listed for this step.
5) 2-Methylbenzyl alcohol <=> 2-Methylbenzaldehyde. 2-Methylbenzyl alcohol + NAD+ <=> 2-Methylbenzaldehyde + NADH + H+ (R05348, EC 1.1.1.90). Catalysed by aryl-alcohol dehydrogenase: EKH55_1399.
6) 2-Methylbenzaldehyde <=> o-Toluate. 2-Methylbenzaldehyde + NADP+ + H2O <=> o-Toluate + NADPH + H+ (R05663, EC 1.2.1.28). Catalysed by benzaldehyde dehydrogenase (NAD): EKH55_1398.
7) New starting compound: m-Xylene <=> 3-Methylbenzyl alcohol. Reaction R05443. No gene is listed for this step.
8) 3-Methylbenzyl alcohol <=> 3-Methylbenzaldehyde. 3-Methylbenzyl alcohol + NAD+ <=> 3-Methylbenzaldehyde + NADH + H+ (R05347, EC 1.1.1.90). Catalysed by aryl-alcohol dehydrogenase: EKH55_1399.
9) 3-Methylbenzaldehyde <=> m-Methylbenzoate. 3-Methylbenzaldehyde + NADP+ + H2O <=> m-Methylbenzoate + NADPH + H+ (R05664, EC 1.2.1.28). Catalysed by benzaldehyde dehydrogenase (NAD): EKH55_1398.

[Denitrification, nitrate => nitrogen (module M00529, partly present)]
1) Nitrate <=> Nitrite. Reaction R00798 (EKH55_5439, EKH55_5497, EKH55_5496), as in step 1 of module M00531.
  Alternative to step 1: Nitrate => Nitrite. 2 Ferrocytochrome + Nitrate <=> 2 Ferricytochrome + Nitrite + H2O (R03071, EC 1.9.6.1). Catalysed by nitrate reductase (cytochrome): EKH55_5497.
2) Nitrite <=> Nitric oxide. Nitric oxide + H2O + Ferricytochrome c <=> Nitrite + Ferrocytochrome c + H+ (R00783, EC 1.7.2.1). Catalysed by nitrite reductase (NO-forming): EKH55_4394. Alternatively: Nitric oxide + H2O + Oxidized azurin <=> Nitrite + Reduced azurin + H+ (R00785, EC 1.7.2.1). Catalysed by nitrite reductase (NO-forming): EKH55_4394.
3) Nitric oxide <=> Nitrous oxide. Reaction R00294. No gene is listed for this step.
4) Nitrous oxide <=> Nitrogen. Reaction R02804. No gene is listed for this step.

[Nicotinate degradation, nicotinate => fumarate (module M00622, partly present)]
1) Nicotinate <=> 6-Hydroxynicotinate. Nicotinate + H2O + 2 Ferricytochrome <=> 6-Hydroxynicotinate + 2 Ferrocytochrome + 2 H+ (R09473, EC 1.17.2.1). Catalysed by nicotinate dehydrogenase subunit A: EKH55_5064; nicotinate dehydrogenase subunit B: EKH55_5063.
2) 6-Hydroxynicotinate <=> 2,5-Dihydroxypyridine. Reaction R08764. No gene is listed for this step.
3) 2,5-Dihydroxypyridine <=> N-Formylmaleamic acid. Reaction R09125. No gene is listed for this step.
4) N-Formylmaleamic acid <=> Maleamate. Reaction R09126. No gene is listed for this step.
5) Maleamate <=> Maleic acid. Maleic acid + Ammonia <=> Maleamate + H2O (R03540, EC 3.5.1.107). Catalysed by maleamate amidohydrolase: EKH55_4016.
6) Maleic acid <=> Fumarate (R01087, EC 5.2.1.1). Catalysed by maleate isomerase: EKH55_4167.

[Galacturonate degradation, bacteria, galacturonate => pyruvate + glyceraldehyde-3P (module M00631, partly present)]
1) D-Galacturonate <=> D-Tagaturonate (R01983, EC 5.3.1.12). Catalysed by glucuronate isomerase: EKH55_4812.
2) D-Tagaturonate <=> D-Altronate. Reaction R02555. No gene is listed for this step.
3) D-Altronate <=> 2-Dehydro-3-deoxy-D-gluconate. Reaction R01540. No gene is listed for this step.
4) 2-Dehydro-3-deoxy-D-gluconate <=> 2-Dehydro-3-deoxy-6-phospho-D-gluconate. ATP + 2-Dehydro-3-deoxy-D-gluconate <=> ADP + 2-Dehydro-3-deoxy-6-phospho-D-gluconate (R01541, EC 2.7.1.45). Catalysed by 2-dehydro-3-deoxygluconokinase: EKH55_2405.
5) 2-Dehydro-3-deoxy-6-phospho-D-gluconate <=> Pyruvate + D-Glyceraldehyde 3-phosphate. Reaction R05605 (EKH55_2838), as in step 4 of module M00008.

[Dimethylsulfoniopropionate (DMSP) degradation, cleavage pathway, DMSP => acetyl-CoA (module M00991, partly present)]
1) S,S-Dimethyl-beta-propiothetin <=> Dimethyl sulfide + 3-Hydroxypropanoate. S,S-Dimethyl-beta-propiothetin + H2O <=> Dimethyl sulfide + 3-Hydroxypropanoate (R13452). Catalysed by DMSP lyase: EKH55_5110.
2) 3-Hydroxypropanoate <=> 3-Oxopropanoate. Reaction R13457. No gene is listed for this step.
3) 3-Oxopropanoate <=> Acetyl-CoA. 3-Oxopropanoate + CoA + NAD+ <=> Acetyl-CoA + CO2 + NADH + H+ (R00705, EC 1.2.1.18, 1.2.1.27). Catalysed by malonate-semialdehyde dehydrogenase (acetylating) / methylmalonate-semialdehyde dehydrogenase: EKH55_0313. Alternatively: 3-Oxopropanoate + CoA + NADP+ <=> Acetyl-CoA + CO2 + NADPH + H+ (R00706, EC 1.2.1.18). Catalysed by malonate-semialdehyde dehydrogenase (acetylating) / methylmalonate-semialdehyde dehydrogenase: EKH55_0313.

[Toluene degradation, toluene => benzoate (module M00538, partly present)]
1) Toluene <=> Benzyl alcohol. Reaction R02550. No gene is listed for this step.
2) Benzyl alcohol <=> Benzaldehyde. Benzyl alcohol + NAD+ <=> Benzaldehyde + NADH + H+ (R01763, EC 1.1.1.90). Catalysed by aryl-alcohol dehydrogenase: EKH55_1399.
3) Benzaldehyde <=> Benzoate. Benzaldehyde + NAD+ + H2O <=> Benzoate + NADH + H+ (R01419, EC 1.2.1.28). Catalysed by benzaldehyde dehydrogenase (NAD): EKH55_1398.

[Dimethylsulfoniopropionate (DMSP) degradation, demethylation pathway, DMSP => methanethiol (module M00990, partly present)]
1) S,S-Dimethyl-beta-propiothetin <=> 3-(Methylthio)propanoate. Reaction R10333. No gene is listed for this step.
2) 3-(Methylthio)propanoate <=> 3-(Methylthio)propanoyl-CoA. Reaction R10820. No gene is listed for this step.
3) 3-(Methylthio)propanoyl-CoA <=> 3-(Methylthio)acryloyl-CoA. 3-(Methylthio)propanoyl-CoA + Acceptor <=> 3-(Methylthio)acryloyl-CoA + Reduced acceptor (R11130, EC 1.3.99.41). Catalysed by 3-(methylsulfanyl)propanoyl-CoA dehydrogenase: EKH55_0140, EKH55_0483.
4) 3-(Methylthio)acryloyl-CoA <=> Methanethiol + Acetaldehyde. 3-(Methylthio)acryloyl-CoA + 2 H2O <=> Acetaldehyde + Methanethiol + CoA + CO2 (R10936, EC 4.2.1.155). Catalysed by (methylthio)acryloyl-CoA hydratase: EKH55_4145.

[Further reactions]
  Acetyl-CoA <=> Malonyl-CoA. ATP + Acetyl-CoA + HCO3- <=> ADP + Orthophosphate + Malonyl-CoA (R00742, EC 6.4.1.2). Catalysed by acetyl-CoA carboxylase, biotin carboxylase subunit: EKH55_1079, EKH55_4546; acetyl-CoA carboxylase carboxyl transferase subunit alpha: EKH55_2638; acetyl-CoA carboxylase carboxyl transferase subunit beta: EKH55_3300; acetyl-CoA carboxylase biotin carboxyl carrier protein: EKH55_1080, EKH55_4544.
  3-Hydroxypropionyl-CoA <=> Propenoyl-CoA. 3-Hydroxypropionyl-CoA <=> Propenoyl-CoA + H2O (R03045, EC 4.2.1.17). Catalysed by enoyl-CoA hydratase: EKH55_3613; 3-hydroxyacyl-CoA dehydrogenase / enoyl-CoA hydratase / 3-hydroxybutyryl-CoA epimerase: EKH55_0138.
  (3S)-Citramalyl-CoA <=> Acetyl-CoA + Pyruvate (R00237, EC 4.1.3.25). Catalysed by malyl-CoA/(S)-citramalyl-CoA lyase: EKH55_4315.
  Crotonoyl-CoA <=> (S)-3-Hydroxybutanoyl-CoA. (S)-3-Hydroxybutanoyl-CoA <=> Crotonoyl-CoA + H2O (R03026, EC 4.2.1.17). Catalysed by enoyl-CoA hydratase: EKH55_3613; 3-hydroxyacyl-CoA dehydrogenase / enoyl-CoA hydratase / 3-hydroxybutyryl-CoA epimerase: EKH55_0138.
  (S)-3-Hydroxybutanoyl-CoA <=> Acetoacetyl-CoA. (S)-3-Hydroxybutanoyl-CoA + NAD+ <=> Acetoacetyl-CoA + NADH + H+ (R01975, EC 1.1.1.35). Catalysed by 3-hydroxyacyl-CoA dehydrogenase / enoyl-CoA hydratase / 3-hydroxybutyryl-CoA epimerase: EKH55_0138; 3-hydroxyacyl-CoA dehydrogenase: EKH55_1588, EKH55_4861.
  Catechol <=> 2-Hydroxymuconate semialdehyde. Catechol + Oxygen <=> 2-Hydroxymuconate semialdehyde (R00816, EC 1.13.11.2). Catalysed by catechol 2,3-dioxygenase: EKH55_0616.
